Lactobacillus casei strain LC5 (Tjmoutinho/Lactobacillus): superpathway of chorismate metabolism
Organism: Lacticaseibacillus casei
3 reactions and 1 gene.
The model file names no subsystems; reactions are grouped by the subsystem or pathway that their identifiers have in BiGG, VMH, KEGG or MetaCyc, so a group may be only a fragment of its pathway.

1. GTP 7,8-8,9-dihydrolase, EC 3.5.4.16
   H2O + GTP => Formate + H+ + 7,8-Dihydroneopterin 3'-triphosphate  (cytosol)
   Genes: 1582__SBML_DOTcSBML_DOT__peg_._1913

2. 1,4-dihydroxy-2-naphthoate octaprenyltransferase, EC 2.5.1.74
   1-4-Dihydroxy-2-naphthoate + Farnesylfarnesylgeraniol => CO2 + PPi + 2-Demethylmenaquinol 8  (cytosol)

3. S-adenosylmethione:2-demthylmenaquinole methyltransferase (menaquinone 8), EC 2.1.1.163
   S-Adenosyl-L-methionine + 2-Demethylmenaquinol 8 => S-Adenosyl-homocysteine + H+ + Menaquinol 8  (cytosol)